Cholesterol biosynthesis 1 (Bloch pathway) in Homo sapiens
Subsystem of blankName (saracardoso/Metabolic_Models), a genome-scale metabolic model of Homo sapiens. It holds 27 reactions and 21 genes.

reaction | equation | compartment | EC | gene rule | PMID
MAR01440 | 2 H+ + HMG-CoA + 2 NADPH -> (R)-mevalonate + CoA + 2 NADP+ | cytosol | 1.1.1.34 | HMGCR | 10698924, 11108725, 12454262, 3745272, 3883347 Closed in the default model.
MAR01445 | (R)-mevalonate + ATP -> (R)-5-phosphomevalonate + ADP + H+ | cytosol | 2.7.1.36 | MVK | 1377680, 14730012, 11108725, 11111075, 12121718, 14730012, 17180682, 7904598
MAR01448 | (R)-5-diphosphomevalonate + ADP <-> (R)-5-phosphomevalonate + ATP | cytosol | 2.7.4.2 | PMVK | 16519518, 14729858, 10191291, 11108725, 12121718, 14729858, 17180682, 8663599
MAR01454 | isopentenyl-pPP -> dimethylallyl-PP | cytosol | 5.3.3.2 | IDI1 or IDI2 | 8806705, 11108725, 12121718, 17180682, 8806705
MAR01465 | PPi + presqualene-PP <-> 2 farnesyl-PP | cytosol | 2.5.1.21 | FDFT1 | 10896663, 11108725, 1527001, 17180682, 7864626, 8509416
MAR01467 | H+ + NADPH + presqualene-PP -> NADP+ + PPi + squalene | cytosol | 2.5.1.21 | FDFT1 | 10896663, 10449533, 1527001, 7864626, 8509416
MAR01470 | H+ + NADPH + O2 + squalene -> H2O + NADP+ + squalene 2,3-oxide | cytosol | 1.14.13.132 | SQLE | 10666321, 10484604, 10666321, 11108725, 7946524, 8993542
MAR01473 | squalene 2,3-oxide -> lanosterol | cytosol | 5.4.99.7 | LSS | 8593458, 5918048, 10484604, 11108725, 7639730, 7946524, 8993542
MAR01477 | H+ + lanosterol + NADPH + O2 -> 4,4-dimethyl-14alpha-hydroxymethyl-5alpha-cholesta-8,24-dien-3beta-ol + H2O + NADP+ | cytosol | 1.14.13.70 | CYP51A1 | - Closed in the default model.
MAR01478 | 4,4-dimethyl-14alpha-hydroxymethyl-5alpha-cholesta-8,24-dien-3beta-ol + H+ + NADPH + O2 -> 4,4-dimethyl-14alpha-formyl-5alpha-cholesta-8,24-dien-3beta-ol + 2 H2O + NADP+ | cytosol | 1.14.13.70 | CYP51A1 | - Closed in the default model.
MAR01479 | 4,4-dimethyl-14alpha-formyl-5alpha-cholesta-8,24-dien-3beta-ol + NADPH + O2 -> 4,4-dimethyl-5alpha-cholesta-8,14,24-trien-3beta-ol + formate + H2O + NADP+ | cytosol | 1.14.13.70 | CYP51A1 | 11111101 Closed in the default model.
MAR01484 | 4,4-dimethyl-5alpha-cholesta-8,14,24-trien-3beta-ol + H+ + NADPH -> 14-demethyllanosterol + NADP+ | cytosol | 1.3.1.70 | LBR or TM7SF2 | 16784888, 11969204, 7946524
MAR01490 | 14-demethyllanosterol + H+ + NADPH + O2 -> 4alpha-hydroxymethyl-4beta-methyl-5alpha-cholesta-8,24-dien-3beta-ol + H2O + NADP+ | cytosol | 1.14.13.72 | MSMO1 or FAXDC2 | -
MAR01493 | 4alpha-hydroxymethyl-4beta-methyl-5alpha-cholesta-8,24-dien-3beta-ol + H+ + NADPH + O2 -> 4alpha-formyl-4beta-methyl-5alpha-cholesta-8,24-dien-3beta-ol + 2 H2O + NADP+ | cytosol | 1.14.13.72 | MSMO1 or FAXDC2 | -
MAR01494 | 4alpha-formyl-4beta-methyl-5alpha-cholesta-8,24-dien-3beta-ol + H+ + NADPH + O2 -> 4alpha-carboxy-4beta-methyl-5alpha-cholesta-8,24-dien-3beta-ol + H2O + NADP+ | cytosol | 1.14.13.72 | MSMO1 or FAXDC2 | -
MAR01495 | 4alpha-carboxy-4beta-methyl-5alpha-cholesta-8,24-dien-3beta-ol + NADP+ -> 3-keto-4-methylzymosterol + CO2 + H+ + NADPH | cytosol | 1.1.1.170 | NSDHL or MAGEA2B or MAGEA2 | 10369263, 11969204, 12837764, 14506130, 7946524
MAR01500 | 3-keto-4-methylzymosterol + 3 H+ + NADP+ <-> 4alpha-methylzymosterol + NADPH | cytosol | 1.1.1.270 | HSD17B7 | 11969204, 10544267, 12732193, 12829805
MAR01502 | 4alpha-methylzymosterol + H+ + NADPH + O2 -> 4alpha-hydroxymethyl-5alpha-cholesta-8,24-dien-3beta-ol + H2O + NADP+ | cytosol | 1.14.13.72 | MSMO1 or FAXDC2 | -
MAR01503 | 4alpha-hydroxymethyl-5alpha-cholesta-8,24-dien-3beta-ol + H+ + NADPH + O2 -> 4alpha-formyl-5alpha-cholesta-8,24-dien-3beta-ol + 2 H2O + NADP+ | cytosol | 1.14.13.72 | MSMO1 or FAXDC2 | -
MAR01504 | 4alpha-formyl-5alpha-cholesta-8,24-dien-3beta-ol + H+ + NADPH + O2 -> 4alpha-carboxy-5alpha-cholesta-8,24-dien-3beta-ol + H2O + NADP+ | cytosol | 1.14.13.72 | MSMO1 or FAXDC2 | -
MAR01505 | 4alpha-carboxy-5alpha-cholesta-8,24-dien-3beta-ol + NADP+ -> 5alpha-cholesta-8,24-dien-3-one + CO2 + H+ + NADPH | cytosol | 1.1.1.170 | NSDHL | 14506130
MAR01509 | 5alpha-cholesta-8,24-dien-3-one + H+ + NADPH -> NADP+ + zymosterol | cytosol | 1.1.1.270 | HSD17B7 | 11969204
MAR01512 | zymosterol -> 5alpha-cholesta-7,24-dien-3beta-ol | cytosol | 5.3.3.5 | EBP | 10391218, 10391219, 12133002, 2422166, 7946524
MAR01516 | 5alpha-cholesta-7,24-dien-3beta-ol + H+ + NADPH + O2 -> 7-dehydrodesmosterol + 2 H2O + NADP+ | cytosol | 1.14.21.6 | SC5D | 12189593, 12812989, 11969204
MAR01519 | 7-dehydrodesmosterol + H+ + NADPH -> desmosterol + NADP+ | cytosol | 1.3.1.21 | DHCR7 | 9465114, 15670717, 9465114, 11111101
MAR01526 | desmosterol + H+ + NADPH -> cholesterol + NADP+ | cytosol | 1.3.1.72 | DHCR24 | 11519011, 15670717, 7946524, 9465114
MAR01496 | 4alpha-carboxy-4beta-methyl-5alpha-cholesta-8,24-dien-3beta-ol + NAD+ -> 3-keto-4-methylzymosterol + CO2 + H+ + NADH | cytosol | 1.1.1.170 | NSDHL | 14506130, 10369263, 11969204, 12837764, 14506130, 7946524